Pathway: beta-Lactam resistance - Bifidobacterium adolescentis BBMN23
KEGG pathway bado01501
Organism: Bifidobacterium adolescentis BBMN23 (Prokaryotes > Bacteria > Actinomycetota > Bifidobacterium)
Projected from a reference pathway through KEGG orthologs, so not all of it need apply to this organism.
Only part of this genome's gene assignments is listed here.
Class: Human Diseases > Drug resistance: antimicrobial

Interactions and regulation (reference wiring, genes placed by orthology)
  Key: -> activation, -| inhibition, => induced expression, =| repressed expression, --- binding, -+- dissociation, ..> indirect effect, -/- lost interaction, ... state change.
  beta-Lactam antibiotics -| peptidoglycan
  beta-Lactam antibiotics -> BBMN23_1201 [oppF] (indirect effect)
  BBMN23_1201 [oppF] -> BBMN23_0703 [nagZ] (indirect effect)

Genes
  BBMN23_0703: putative B-hexosaminidase [K01207; EC 3.2.1.52]
  peptidoglycan (BBMN23_1251): penicillin-binding protein 3 [K03587; EC 3.4.16.4]
  BBMN23_1201: dipeptide transport ATP-binding protein [K10823]
